GCA_051201525.1 (dienerlab/2026_strain_course): LWP-GS
Organism: an organism or community that the file does not name
5 reactions and 3 genes.

1. Formate:tetrahydrofolate ligase (ADP-forming) (rxn00690_c0), EC 6.3.4.3
   ATP + Formate + Tetrahydrofolate => Phosphate + ADP + 10-Formyltetrahydrofolate  (cytosol)
   Genes: CP170812_1_2099

2. 5,10-Methenyltetrahydrofolate 5-hydrolase(decyclizing) (rxn01211_c0), EC 3.5.4.9
   H2O + 5-10-Methenyltetrahydrofolate <=> H+ + 10-Formyltetrahydrofolate  (cytosol)
   Genes: CP170812_1_2338

3. 5,10-methylenetetrahydrofolate:NADP+ oxidoreductase (rxn00907_c0), EC 1.5.1.5
   NADP + 5-10-Methylenetetrahydrofolate <=> NADPH + 5-10-Methenyltetrahydrofolate  (cytosol)
   Genes: CP170812_1_2338

4. 5-methyltetrahydrofolate:NADP+ oxidoreductase (rxn00910_c0), EC 1.5.1.20
   H+ + NADPH + 5-10-Methylenetetrahydrofolate => NADP + 5-Methyltetrahydrofolate  (cytosol)
   Genes: CP170812_1_904

5. 5-methyltetrahydrofolate:NAD+ oxidoreductase (rxn04954_c0), EC 1.5.1.20
   H+ + NADH + 5-10-Methylenetetrahydrofolate => NAD + 5-Methyltetrahydrofolate  (cytosol)
   Genes: CP170812_1_904

Genes: CP170812_1_2099, CP170812_1_2338, CP170812_1_904